L-cysteine biosynthesis I in an organism or community that the file does not name
Subsystem of GCA_010120595.1 (dienerlab/2026_strain_course), a genome-scale metabolic model of an organism or community that the file does not name. It holds 5 reactions and 2 genes.

reaction | equation | compartment | EC | gene rule | PMID
rxn00649_c0: O3-acetyl-L-serine:hydrogen-sulfide 2-amino-2-carboxyethyltransferase | H2S + O-Acetyl-L-serine → Acetate + L-Cysteine | cytosol | 2.5.1.47 | CP038020_1_829 | -
rxn02246_c0: O3-Acetyl-L-serine acetate-lyase (adding hydrogen sulfide) | O-Acetyl-L-serine + H2S2O3 ⇌ H+ + Acetate + S-sulfocysteine | cytosol | 2.5.1.47 | CP038020_1_829 | -
rxn09886_c0: cysteine synthase (Selenide) | O-Acetyl-L-serine + Selenide ⇌ H+ + Acetate + L-Selenocysteine | cytosol | 2.5.1.47 | CP038020_1_829 | -
rxn02571_c0: O3-Acetyl-L-serine acetate-lyase (adding hydrogen sulfide) | O-Acetyl-L-serine + Selenide → H+ + Acetate + Selenocysteine | cytosol | 2.5.1.47 | CP038020_1_829 | -
rxn05733_c0: O3-acetyl-L-serine:thiosulfate 2-amino-2-carboxyethyltransferase (reducing, L-cysteine-forming) | O-Acetyl-L-serine + H2S2O3 + trdrd → H+ + Acetate + L-Cysteine + Sulfite + trdox | cytosol | 2.5.1.49 | CP038020_1_1560 or CP038020_1_829 | -

Genes: CP038020_1_829, CP038020_1_1560